Bacteroides thetaiotaomicron VPI-5482 (ModelSEED/ProjectNotebooks): genome-scale metabolic model of Bacteroides thetaiotaomicron
File iAH991.xml in the GitHub repository ModelSEED/ProjectNotebooks.

The model has 1530 reactions, 1177 metabolites and 993 genes. Metabolites by compartment: cytosol 897, extracellular space 280.
The model file names no subsystems; reactions are grouped by the subsystem or pathway that their identifiers have in BiGG, VMH, KEGG or MetaCyc, so a group may be only a fragment of its pathway.

Subsystems (reactions, genes):
- Exchange and demand reactions: 288, 0
- Reactions with no subsystem: 164, 318
- Glycerophospholipid metabolism: 109, 22
- Transport: 105, 86
- Fatty acid synthesis: 85, 12
- Cofactor and Prosthetic Group Biosynthesis: 75, 75
- Cell Envelope Biosynthesis: 71, 42
- Transport, extracellular: 68, 30
- Nucleotide Salvage Pathway: 65, 30
- Alternate Carbon Metabolism: 55, 72
- Arginine and proline metabolism: 27, 35
- Purine and Pyrimidine Biosynthesis: 23, 27
- Tyrosine, Tryptophan, and Phenylalanine Metabolism: 22, 20
- Valine, leucine, and isoleucine metabolism: 19, 10
- Glycolysis / Gluconeogenesis: 17, 30
- Folate Metabolism: 14, 14
- Peptide metabolism: 14, 10
- Citric Acid Cycle: 12, 17
- Histidine metabolism: 12, 13
- Pentose phosphate pathway: 12, 14
- Biotin metabolism: 11, 9
- Aminosugar metabolism: 11, 14
- Alanine and Aspartate Metabolism: 10, 18
- Threonine and Lysine Metabolism: 10, 12
- Oxidative Phosphorylation: 10, 13
- Methionine Metabolism: 9, 7
- Plant polysaccharide degradation: 9, 48
- Pyruvate metabolism: 8, 17
- Starch and sucrose metabolism: 8, 21
- Nucleotide interconversion: 7, 6
- Lipopolysaccharide Biosynthesis / Recycling: 7, 5
- Fructose and mannose metabolism: 7, 14
- Cysteine Metabolism: 6, 11
- Chondroitin sulfate degradation: 6, 14
- Glutamate metabolism: 6, 10
- Methionine and cysteine metabolism: 5, 9
- Membrane Lipid Metabolism: 4, 9
- Amino Acid Metabolism: 4, 2
- Fatty acid activation: 4, 5
- Galactose metabolism: 4, 11
- Terpenoid backbone biosynthesis: 4, 3
- Butanoate metabolism: 3, 5
- Methylglyoxal Metabolism: 3, 3
- Starch metabolism: 3, 7
- Phenylalanine, tyrosine and tryptophan biosynthesis: 3, 4
- ROS Detoxification: 3, 3
- Pentose and glucuronate interconversions: 3, 7
- Folate biosynthesis: 3, 4
- Glycine and Serine Metabolism: 3, 3
- Hyaluronan metabolism: 3, 17
- Glycine, serine, alanine, and threonine metabolism: 3, 3
- Phenylalanine metabolism: 3, 4
- Inositol phosphate metabolism: 3, 2
- NAD Metabolism: 3, 6
- Valine, leucine and isoleucine degradation: 3, 0
- Peptidoglycan Metabolism: 3, 6
- Lysine metabolism: 2, 1
- Sphingolipid metabolism: 2, 1
- Aminosugars metabolism: 2, 2
- Propanoate metabolism: 2, 3
- Nucleotide Metabolism: 2, 2
- Thiamine metabolism: 2, 2
- ATP-driven transport: 2, 1
- Biomass and maintenance functions: 2, 1
- Respiration: 2, 11
- Pyrimidine metabolism: 2, 3
- Riboflavin metabolism: 2, 2
- Purine synthesis: 2, 3
- Purine metabolism: 2, 2
- Channel-type facilitator: 2, 4
- TCA cycle: 2, 4
- Gluconeogenesis: 2, 1
- Tryptophan metabolism: 2, 4
- Bile acid metabolism: 1, 1
- Murein Recycling: 1, 2
- IMP Biosynthesis: 1, 1
- Peptidoglycan biosynthesis: 1, 11
- Urea cycle/amino group metabolism: 1, 1
- Alternate Carbon and Nitrogen source, Amines and Polyamines Metabolism: 1, 2
- Redox Metabolism: 1, 3
- Glyoxylate and dicarboxylate metabolism: 1, 1
- Coenzymes and prosthetic groups: 1, 2
- Tetrahydramethanopterin Biosynthesis: 1, 1
- Fatty Acid Degradation: 1, 5
- Porphyrin and chlorophyll metabolism: 1, 1
- Cholesterol metabolism: 1, 2
- N-Glycan Degradation: 1, 3
- Glycine, serine and threonine metabolism: 1, 1
- One carbon pool by folate: 1, 2
- Putative Transporters: 1, 1
- Glyoxylate Metabolism: 1, 1
- Glycogen Metabolism: 1, 3
- Glutathione metabolism: 1, 1
- Teichoic acid biosynthesis: 1, 2
- Amino acids and related molecules: 1, 1
- Lipids: 1, 3
- Fatty acid elongation: 1, 3
- Laminarine Metabolism: 1, 3
- Anaplerotic Reactions: 1, 1
- Nucleotides and nucleic acids: 1, 1
- Nitrate Reduction Pathway: 1, 1
- ORN transport: 1, 1
- Tyrosine metabolism: 1, 2
- Glyoxylate Biosynthesis: 1, 0
- Central Metabolism: 1, 1
- CoA Biosynthesis: 1, 1
- COA SYNTHESIS: 1, 1
- Vitamin B6 metabolism: 1, 1
- Pyridoxine Metabolism: 1, 1
- Raffinose Metabolism: 1, 1
- Lipopolysaccharide biosynthesis: 1, 1
- Nucleotides: 1, 2
- Ubiquinone and other terpenoid-quinone biosynthesis: 1, 1
- Cofactor and Prosthetic Group Metabolism: 1, 5
- Sulfur metabolism: 1, 1
- Nucleotide sugar metabolism: 1, 1
- Ubiquinone Biosynthesis: 1, 2

Biomass reaction Biomass: 0.010648 peai17 [cytosol] + 34.7965 H2O [cytosol] + 0.010648 pei16 [cytosol] + 0.004668 cps_bt [extracellular space] + 0.004668 Spermidine [cytosol] + 0.004668 mql11 [cytosol] + 0.023503 dATP [cytosol] + 0.13425 L-Tyrosine [cytosol] + 0.023503 dCTP [cytosol] + 0.25601 L-Glutamine [cytosol] + 0.010648 phosphatidylethanolamine ditetradecanoyl [cytosol] + 0.5958 Glycine [cytosol] + 0.004668 Mn2+ [cytosol] + 0.24665 L-Threonine [cytosol] + 0.010648 clpni15 [cytosol] + 0.004668 Riboflavin [cytosol] + 0.004668 NADP [cytosol] + 0.33355 L-Lysine [cytosol] + 0.25601 L-Glutamate [cytosol] + 0.004668 ACP [cytosol] + 0.004668 Fe2+ [cytosol] + 0.004668 pe_cer1_bt [extracellular space] + 0.004668 Ca2+ [cytosol] + 0.010648 Phosphatidylglycerol dihexadecanoyl [cytosol] + 0.010648 phosphatidylethanolamine dioctadecanoyl [cytosol] + 0.21543 L-Proline [cytosol] + 0.01945 lps_bt [extracellular space] + 0.010648 pei15 [cytosol] + 0.28255 L-Isoleucine [cytosol] + 0.23468 L-Aspartate [cytosol] + 0.010648 pei14 [cytosol] + 0.010648 Phosphatidylglycerol dioctadecanoyl [cytosol] + 0.4116 L-Valine [cytosol] + 0.004668 Mg [cytosol] + 0.010648 Phosphatidylglycerol didodecanoyl [cytosol] + 0.023503 dGTP [cytosol] + 0.004668 sphmyln_bt [extracellular space] + 0.004668 mql7 [cytosol] + 0.08898 L-Cysteine [cytosol] + 0.004668 TPP [cytosol] + 0.010648 pgi17 [cytosol] + 0.092623 L-Histidine [cytosol] + 0.010648 phosphatidylethanolamine didodecanoyl [cytosol] + 0.004668 NAD [cytosol] + 0.004668 Na+ [cytosol] + 0.010648 clpnai17 [cytosol] + 0.004668 10-Formyltetrahydrofolate [cytosol] + 0.2091 GTP [cytosol] + 0.004668 mql10 [cytosol] + 0.010648 clpni17 [cytosol] + 0.092476 Bactoprenyl diphosphate [cytosol] + 0.50006 L-Alanine [cytosol] + 0.010648 clpni16 [cytosol] + 0.004668 Zn2+ [cytosol] + 0.004668 BIOT [cytosol] + 0.14027 UTP [cytosol] + 0.010648 pei17 [cytosol] + 0.004668 FAD [cytosol] + 0.004668 Menaquinol 8 [cytosol] + 0.28828 L-Arginine [cytosol] + 0.010648 pgai17 [cytosol] + 0.14934 L-Methionine [cytosol] + 0.010648 cardiolipin tetratetradecanoyl [cytosol] + 0.2097 L-Serine [cytosol] + 0.004668 fe3 [cytosol] + 0.004668 Heme [cytosol] + 0.004668 K+ [cytosol] + 0.43866 L-Leucine [cytosol] + 0.055157 L-Tryptophan [cytosol] + 0.004668 Tetrahydrofolate [cytosol] + 0.010648 Phosphatidylglycerol dioctadec-11-enoyl [cytosol] + 0.23468 L-Asparagine [cytosol] + 0.004668 CoA [cytosol] + 0.092476 PeptidoglycansubunitofEscherichiacoli [cytosol] + 0.004668 Calomide [cytosol] + 0.004668 5-Methyltetrahydrofolate [cytosol] + 40.1701 ATP [cytosol] + 0.010648 clpnai15 [cytosol] + 0.010648 clpni14 [cytosol] + 0.004668 mql9 [cytosol] + 0.023503 TTP [cytosol] + 0.010648 cardiolipin tetrahexadecanoyl [cytosol] + 0.12988 CTP [cytosol] + 0.004668 S-Adenosyl-L-methionine [cytosol] + 0.010648 cardiolipin tetraoctadecanoyl [cytosol] + 0.18056 L-Phenylalanine [cytosol] + 0.010648 Phosphatidylglycerol ditetradecanoyl [cytosol] + 0.004668 Co2+ [cytosol] + 0.010648 peai15 [cytosol] + 0.010648 phosphatidylethanolamine dioctadec-11-enoyl [cytosol] + 0.010648 phosphatidylethanolamine dihexadecanoyl [cytosol] + 0.004668 Pyridoxal phosphate [cytosol] => 40 H+ [cytosol] + Biomass [cytosol] + 0.004668 apo-ACP [cytosol] + 40 ADP [cytosol] + 39.9953 Phosphate [cytosol] + 0.60238 PPi [cytosol]